Cardiolipin Biosynthesis CL(16:1(9Z)/18:1(11Z)/18:2(9Z,12Z)/20:3(5Z,8Z,11Z)) (SMP0084167, PW085185)

Organism: Caenorhabditis elegans
Category: Metabolite Pathway / Metabolic

Summary:
Cardiolipin (CL) is an important component of the inner mitochondrial membrane where it constitutes about 20% of the total lipid composition. It is essential for the optimal function of numerous enzymes that are involved in mitochondrial energy metabolism (Wikipedia). Cardiolipin biosynthesis occurs mainly in the mitochondria, but there also exists an alternative synthesis route for CDP-diacylglycerol that takes place in the endoplasmic reticulum. This second route may supplement this pathway. All membrane-localized enzymes are coloured dark green in the image. First, dihydroxyacetone phosphate (or glycerone phosphate) from glycolysis is used by the cytosolic enzyme glycerol-3-phosphate dehydrogenase [NAD(+)] to synthesize sn-glycerol 3-phosphate. Second, the mitochondrial outer membrane enzyme glycerol-3-phosphate acyltransferase esterifies an acyl-group to the sn-1 position of sn-glycerol 3-phosphate to form 1-acyl-sn-glycerol 3-phosphate (lysophosphatidic acid or LPA). Third, the enzyme 1-acyl-sn-glycerol-3-phosphate acyltransferase converts LPA into phosphatidic acid (PA or 1,2-diacyl-sn-glycerol 3-phosphate) by esterifying an acyl-group to the sn-2 position of the glycerol backbone. PA is then transferred to the inner mitochondrial membrane to continue cardiolipin synthesis. Fourth, magnesium-dependent phosphatidate cytidylyltransferase catalyzes the conversion of PA into CDP-diacylglycerol. Fifth, CDP-diacylglycerol--glycerol-3-phosphate 3-phosphatidyltransferase synthesizes phosphatidylglycerophosphate (PGP). Sixth, phosphatidylglycerophosphatase and protein-tyrosine phosphatase dephosphorylates PGP to form phosphatidylglycerol (PG). Last, cardiolipin synthase catalyzes the synthesis of cardiolipin by transferring a phosphatidyl group from a second CDP-diacylglycerol to PG.

Reactions:
1. NADH + Dihydroxyacetone phosphate + Hydrogen Ion => NAD + Glycerol 3-phosphate; catalysed by Glycerol-3-phosphate dehydrogenase [NAD(+)], cytoplasmic (gpdh-2)
2. Palmitoleyl-CoA + Glycerol 3-phosphate => Coenzyme A + LPA(16:1(9Z)/0:0); catalysed by Probable glycerol-3-phosphate acyltransferase, mitochondrial (acl-6)
3. LPA(16:1(9Z)/0:0) + cis-Vaccenoyl-CoA => Coenzyme A + PA(16:1(9Z)/18:1(11Z)); catalysed by Putative 1-acyl-sn-glycerol-3-phosphate acyltransferase acl-1 (acl-1)
4. Transport: PA(16:1(9Z)/18:1(11Z)) [Mitochondrial Outer Membrane] => PA(16:1(9Z)/18:1(11Z)) [Mitochondrial Inner Membrane]
5. PA(16:1(9Z)/18:1(11Z)) + Cytidine triphosphate => CDP-DG(16:1(9Z)/18:1(11Z)) + Pyrophosphate; catalysed by Phosphatidate cytidylyltransferase (cdgs-1); EC 2.7.7.41
6. CDP-DG(16:1(9Z)/18:1(11Z)) + Glycerol 3-phosphate => Cytidine monophosphate + PGP(16:1(9Z)/18:1(11Z)); catalysed by CDP-diacylglycerol--glycerol-3-phosphate 3-phosphatidyltransferase (pgs-1); EC 2.7.8.5
7. Water + PGP(16:1(9Z)/18:1(11Z)) => PG(16:1(9Z)/18:1(11Z)) + Phosphate; catalysed by Uncharacterized protein (F13D11.3)
8. CDP-DG(18:2(9Z,12Z)/20:3(5Z,8Z,11Z)) + PG(16:1(9Z)/18:1(11Z)) => Cytidine monophosphate + CL(16:1(9Z)/18:1(11Z)/18:2(9Z,12Z)/20:3(5Z,8Z,11Z)); catalysed by Probable cardiolipin synthase (CMP-forming) (crls-1)

Linked pathways:
Glycolysis via Dihydroxyacetone phosphate

Proteins:
Probable glycerol-3-phosphate dehydrogenase 2 (gpdh-2, P34517); Probable cardiolipin synthase (CMP-forming) (crls-1, O01916); Uncharacterized protein (F13D11.3, Q19388); CDP-diacylglycerol--glycerol-3-phosphate 3-phosphatidyltransferase (pgs-1, Q9BL79); Phosphatidate cytidylyltransferase (cdgs-1, P53439); Putative 1-acyl-sn-glycerol-3-phosphate acyltransferase acl-1 (acl-1, Q93841); Probable glycerol-3-phosphate acyltransferase, mitochondrial (acl-6, Q22949)

Metabolites:
CDP-DG(16:1(9Z)/18:1(11Z)); CDP-DG(18:2(9Z,12Z)/20:3(5Z,8Z,11Z)); CL(16:1(9Z)/18:1(11Z)/18:2(9Z,12Z)/20:3(5Z,8Z,11Z)); Coenzyme A; Cytidine monophosphate; Cytidine triphosphate; Dihydroxyacetone phosphate; Glycerol 3-phosphate; Hydrogen Ion; LPA(16:1(9Z)/0:0); NAD; NADH; PA(16:1(9Z)/18:1(11Z)); PG(16:1(9Z)/18:1(11Z)); PGP(16:1(9Z)/18:1(11Z)); Palmitoleyl-CoA; Phosphate; Pyrophosphate; Water; cis-Vaccenoyl-CoA

References:
PMID 22409430, PMID 28978773, PMID 26121959, PMID 7906398, PMID 9851916, PMID 24449268